Pathway: Base excision repair - Wolbachia endosymbiont of Zaprionus tsacasi
KEGG pathway wezt03410
Organism: Wolbachia endosymbiont of Zaprionus tsacasi (Prokaryotes > Bacteria > Alphaproteobacteria > Wolbachia)
Projected from a reference pathway through KEGG orthologs, so not all of it need apply to this organism.
Only part of this genome's gene assignments is listed here.
Class: Genetic Information Processing > Replication and repair

Base excision repair (BER) is the predominant DNA damage repair pathway for the processing of small base lesions, derived from oxidation and alkylation damages. BER is normally defined as DNA repair initiated by lesion-specific DNA glycosylases and completed by either of the two sub-pathways: short-patch BER where only one nucleotide is replaced and long-patch BER where 2-13 nucleotides are replaced. Each sub-pathway of BER relies on the formation of protein complexes that assemble at the site of the DNA lesion and facilitate repair in a coordinated fashion. This process of complex formation appears to provide an increase in specificity and efficiency to the BER pathway, thereby facilitating the maintenance of genome integrity by preventing the accumulation of highly toxic repair intermediates.

## Genes
ligA (R0F63_00660): DNA ligase (NAD+) [K01972; EC 6.5.1.2]
recJ (R0F63_04895): single-stranded-DNA-specific exonuclease [K07462; EC 3.1.-.-]
mutM (R0F63_02555): formamidopyrimidine-DNA glycosylase [K10563; EC 3.2.2.23, 4.2.99.18]
nth (R0F63_00720): endonuclease III [K10773; EC 3.2.2.-, 4.2.99.18]
